De Novo Triacylglycerol Biosynthesis TG(22:5(4Z,7Z,10Z,13Z,16Z)/22:0/22:5(4Z,7Z,10Z,13Z,16Z)) (SMP0157699)

Organism: Bos taurus
Category: Metabolite Pathway / Metabolic
Propagated by homology from SMP0025471

Description:
A triglyceride (TG, triacylglycerol, TAG, or triacylglyceride) is an ester derived from glycerol and three fatty acids. Triglycerides are the main constituents of body fat in humans and other animals, as well as vegetable fat. They are also present in the blood to enable the bidirectional transference of adipose fat and blood glucose from the liver, and are a major component of human skin oils. (Wikipedia) De novo biosynthesis of triglycerides is also known as the phosphatidic acid pathway, and it is mainly associated with the liver and adipose tissue. All membrane-localized enzymes are coloured dark green in the image. First, dihydroxyacetone phosphate (or glycerone phosphate) from glycolysis is used by the cytosolic enzyme glycerol-3-phosphate dehydrogenase [NAD(+)] to synthesize sn-glycerol 3-phosphate. Second, the mitochondrial outer membrane enzyme glycerol-3-phosphate acyltransferase esterifies an acyl-group to the sn-1 position of sn-glycerol 3-phosphate to form 1-acyl-sn-glycerol 3-phosphate (lysophosphatidic acid or LPA). The next three steps are localized to the endoplasmic reticulum membrane. The enzyme 1-acyl-sn-glycerol-3-phosphate acyltransferase converts LPA into phosphatidic acid (1,2-diacyl-sn-glycerol 3-phosphate) by esterifying an acyl-group to the sn-2 position of the glycerol backbone. Next, magnesium-dependent phosphatidate phosphatase catalyzes the conversion of phosphatidic acid into diacylglycerol. Last, the enzyme diacylglycerol O-acyltransferase synthesizes triacylglycerol from diacylglycerol and a fatty acyl-CoA.

Reactions among these elements:
1. Dihydroxyacetone phosphate + NADH => Glycerol 3-phosphate + NAD; catalysed by Glycerol-3-phosphate dehydrogenase [NAD(+)], cytoplasmic (GPD1)
2. Osbondoyl-CoA + Glycerol 3-phosphate => Coenzyme A + LysoPA(22:5(4Z,7Z,10Z,13Z,16Z)/0:0); catalysed by Glycerol-3-phosphate acyltransferase (GNPAT)
3. LysoPA(22:5(4Z,7Z,10Z,13Z,16Z)/0:0) + Docosanoyl-CoA => Coenzyme A + PA(22:5(4Z,7Z,10Z,13Z,16Z)/22:0); catalysed by 1-Acyl-sn-glycerol-3-phosphate acyltransferase
4. PA(22:5(4Z,7Z,10Z,13Z,16Z)/22:0) + Water => DG(22:5(4Z,7Z,10Z,13Z,16Z)/22:0/0:0) + Phosphate; catalysed by Phosphatidate phosphatase
5. DG(22:5(4Z,7Z,10Z,13Z,16Z)/22:0/0:0) + Osbondoyl-CoA => TG(22:5(4Z,7Z,10Z,13Z,16Z)/22:0/22:5(4Z,7Z,10Z,13Z,16Z)) + Coenzyme A; catalysed by Diacylglycerol O-acyltransferase

Proteins:
Glycerol-3-phosphate dehydrogenase [NAD(+)], cytoplasmic (GPD1, Q5EA88)

Metabolites:
Coenzyme A; DG(22:5(4Z,7Z,10Z,13Z,16Z)/22:0/0:0); Dihydroxyacetone phosphate; Docosanoyl-CoA; Glycerol 3-phosphate; Hydrogen Ion; LysoPA(22:5(4Z,7Z,10Z,13Z,16Z)/0:0); NAD; NADH; Osbondoyl-CoA; PA(22:5(4Z,7Z,10Z,13Z,16Z)/22:0); Phosphate; TG(22:5(4Z,7Z,10Z,13Z,16Z)/22:0/22:5(4Z,7Z,10Z,13Z,16Z)); Water

References:
PMID 16305752, PMID 16276094, PMID 11860120, PMID 19393038, PMID 11827942, PMID 12077321